One subsystem of Fusobacterium nucleatum subsp nucleatum ATCC 25586 (Bhagyasri20/ScRNA_seq), a genome-scale metabolic model of Fusobacterium nucleatum: 3 reactions and 3 genes.
The model file names no subsystems; reactions are grouped by the subsystem or pathway that their identifiers have in BiGG, VMH, KEGG or MetaCyc, so a group may be only a fragment of its pathway.

1. ATP:Pantothenate 4-Phosphotransferase
   ATP-energy + Pantetheine ⇌ ADP + H+ + Pantetheine 4-phosphate  (cytosol)
   Genes: 469604.7.246_9.peg
   Rhea 22472, 22473; KEGG R02971; MetaNetX MNXR95885

2. Phosphopantetheine Adenylyltransferase (Ec 2.7.7.3)
   ATP-energy + H+ + Pantetheine 4-phosphate → Dephospho-CoA + Diphosphate  (cytosol)
   Genes: 469604.7.1538_15.peg
   Rhea 19801, 19802; KEGG R03035; MetaNetX MNXR190696

3. (R)-4-Phosphopantothenate:L-Cysteine Ligase Ec:6.3.2.5
   D-4-Phosphopantothenate + CTP + L-cysteine → N-((R)-4-Phosphopantothenoyl)-L-cysteine + CMP + Diphosphate  (cytosol)
   Genes: 469604.7.193.peg
   Rhea 19397, 19398; KEGG R04231; MetaNetX MNXR188696

Subsystem: COA SYNTHESIS